Vitamin A metabolism in Helicobacter pylori GAM119Bi
Subsystem of AGORA2 Helicobacter pylori GAM119Bi, a genome-scale metabolic model of Helicobacter pylori GAM119Bi, version 2.01. It holds 4 reactions and 6 genes.
Reactions are grouped by the subsystem they have in other AGORA2 strains.

reaction | equation | compartment | EC | gene rule | PMID
RDH1: Retinol Dehydrogenase (All-Trans) | NAD+ + All-trans-Retinol <=> H+ + NADH + All-trans-Retinal | cytoplasm | 1.1.1.1, 1.1.1.105 | WP_025453563.1 or HMPREF1400_RS04575 or HMPREF1400_RS10410 | -
RETI1: Retinol Isomerase (11-Cis) | All-trans-Retinol <=> 11-cis-retinol | cytoplasm | 5.2.1.7 | WP_001936489.1 | -
HMR_6671: Long-Chain-Alcohol O-Fatty-Acyltransferase | Palmitoyl-CoA (n-C16:0CoA) + 11-cis-retinol <=> 11-Cis-Retinyl-Palmitate + CoA | cytoplasm | 2.3.1.75, 2.3.1.76, 2.3.1.135 | HMPREF1400_RS05130 or WP_025453456.1 | -
RTNLAT: Acyl-CoA:retinol O-acyltransferase | Acyl coenzyme A + All-trans-Retinol <=> Retinyl Ester + CoA + H+ | cytoplasm | - | HMPREF1400_RS05130 or WP_025453456.1 | -